A KEGG organism pathway
Organism: Providencia stuartii 2017-45-35 (Prokaryotes > Bacteria > Enterobacteria > Providencia)
The steps and any description are KEGG's general ones. This genome's genes are matched to them by orthology.

Reactions:
- sn-Glycerol 3-phosphate => 1-Acyl-sn-glycerol 3-phosphate. sn-Glycerol 3-phosphate + Acyl-CoA <=> 1-Acyl-sn-glycerol 3-phosphate + CoA (R00851, EC 2.3.1.15). Catalysed by glycerol-3-phosphate O-acyltransferase: plsB (OI982_14765).
- 1-Acyl-sn-glycerol 3-phosphate => Phosphatidate. Phosphatidate + CoA <=> 1-Acyl-sn-glycerol 3-phosphate + Acyl-CoA (R02241, EC 2.3.1.51). Catalysed by 1-acyl-sn-glycerol-3-phosphate acyltransferase: OI982_09085.
- Glycerol => sn-Glycerol 3-phosphate. ATP + Glycerol <=> ADP + sn-Glycerol 3-phosphate (R00847, EC 2.7.1.30). Catalysed by glycerol kinase: glpK (OI982_12140).
- Acyl phosphate + sn-Glycerol 3-phosphate => 1-Acyl-sn-glycerol 3-phosphate. Acyl phosphate + sn-Glycerol 3-phosphate <=> 1-Acyl-sn-glycerol 3-phosphate + Orthophosphate (R12241, EC 2.3.1.275). Catalysed by acyl phosphate:glycerol-3-phosphate acyltransferase: plsY (OI982_09180).
- 1,2-Diacyl-sn-glycerol => Phosphatidate. ATP + 1,2-Diacyl-sn-glycerol <=> ADP + Phosphatidate (R02240, EC 2.7.1.107). Catalysed by diacylglycerol kinase (ATP): OI982_14770.
- Glycerone => Glycerone phosphate. Phosphoenolpyruvate + Glycerone <=> Pyruvate + Glycerone phosphate (R01012, EC 2.7.1.121). Catalysed by phosphoenolpyruvate---glycerone phosphotransferase subunit DhaK: dhaK (OI982_10030); phosphoenolpyruvate---glycerone phosphotransferase subunit DhaL: dhaL (OI982_10035); phosphoenolpyruvate---glycerone phosphotransferase subunit DhaM: dhaM (OI982_18470).
- D-Glycerate => 2-Phospho-D-glycerate. D-Glycerate + ATP <=> 2-Phospho-D-glycerate + ADP (R08572, EC 2.7.1.165). Catalysed by glycerate 2-kinase: OI982_10175.
- Acyl-[acyl-carrier protein] => Acyl phosphate. Acyl-[acyl-carrier protein] + Orthophosphate <=> Acyl phosphate + Acyl-carrier protein (R12240, EC 2.3.1.274). Catalysed by phosphate acyltransferase: plsX (OI982_00310).

Name of this pathway: Glycerolipid metabolism - Providencia stuartii 2017-45-35
KEGG pathway ptha00561
Class: Metabolism > Lipid metabolism
